One subsystem of iCT646 (ModelSEED/ModelSEEDDatabase), a genome-scale metabolic model of an organism or community that the file does not name: 17 reactions and 21 genes.

reaction | equation | compartment | EC | gene rule | PMID
1-pyrroline-5-carboxylate dehydrogenase, mitochondrial | 2 H2O + NAD+ + 1-Pyrroline-5-carboxylate → H+ + NADH + L-Glutamate | mitochondrion | 1.2.1.88, 1.5.1.12 | CTRG_06088 | -
D1-pyrroline-5-carboxylate dehydrogenase, mitochondrial | H2O + NADP+ + L-Glutamate 5-semialdehyde → 2 H+ + L-Glutamate + NADPH | mitochondrion | 1.5.1.12 | CTRG_06088 | -
4-aminobutyrate transaminase | 4-Aminobutanoate + 2-Oxoglutarate → L-Glutamate + Succinic semialdehyde | cytoplasm | 2.6.1.19 | CTRG_01206 or CTRG_01571 | -
Glutamate Decarboxylase | H+ + L-Glutamate → CO2 + 4-Aminobutanoate | cytoplasm | 4.1.1.15 | CTRG_03472 or CTRG_03478 | -
glutamate dehydrogenase (NAD) | H2O + NAD+ + L-Glutamate → H+ + NADH + Ammonium + 2-Oxoglutarate | cytoplasm | 1.4.1.2 | CTRG_01673 | -
glutamate dehydrogenase (NADP) | H+ + NADPH + Ammonium + 2-Oxoglutarate → H2O + NADP+ + L-Glutamate | cytoplasm | 1.4.1.4 | CTRG_04035 | -
glutamate synthase (NADH2) | H+ + NADH + 2-Oxoglutarate + L-Glutamine → NAD+ + 2 L-Glutamate | cytoplasm | 1.4.1.14 | CTRG_04234 | -
succinate-semialdehyde dehydrogenase (NADP) | H2O + NADP+ + Succinic semialdehyde → 2 H+ + NADPH + Succinate | cytoplasm | 1.2.1.16 | CTRG_02332 or CTRG_04587 | -
N-acetylglucosamine-6-phosphate synthase | Acetyl-CoA + D-Glucosamine 6-phosphate → H+ + CoA + N-Acetyl-D-glucosamine 6-phosphate | cytoplasm | 2.3.1.4 | CTRG_01436 | -
phosphoacetylglucosamine mutase | N-Acetyl-D-glucosamine 6-phosphate ⇌ N-Acetyl-D-glucosamine 1-phosphate | cytoplasm | 5.4.2.3 | CTRG_03651 | -
UDP-N-acetylglucosamine diphosphorylase | H+ + N-Acetyl-D-glucosamine 1-phosphate + UTP ⇌ Diphosphate + UDP-N-acetyl-D-galactosamine | cytoplasm | 2.7.7.23 | CTRG_06013 | -
chitin synthase | UDP-N-acetyl-D-galactosamine → H+ + UDP + Chitin (monomer) | cytoplasm | 2.4.1.16 | CTRG_03585 or CTRG_05100 or CTRG_05721 or CTRG_05949 | -
chitin deacetylase | H2O + Chitin (monomer) → H+ + Acetate + Chitosan | cytoplasm | 3.5.1.41 | CTRG_01049 | -
N-Acetyl-D-glucosamine-6-phosphate amidohydrolase | H2O + N-Acetyl-D-glucosamine 6-phosphate → Acetate + D-Glucosamine 6-phosphate | cytoplasm | 3.5.1.25 | CTRG_03728 | -
glucosamine-6-phosphate deaminase | H2O + D-Glucosamine 6-phosphate → Ammonium + D-Fructose 6-phosphate | cytoplasm | 3.5.99.6 | CTRG_03727 | -
glutathione oxidoreductase | H+ + NADPH + Oxidized glutathione → NADP+ + 2 Reduced glutathione | mitochondrion | 1.8.1.7 | CTRG_02682 | -
glutathione peroxidase, mitochondria | Hydrogen peroxide + 2 Reduced glutathione ⇌ 2 H2O + Oxidized glutathione | mitochondrion | 1.8.1.7 | CTRG_02682 | -

Genes: CTRG_01206, CTRG_01571, CTRG_01436, CTRG_03651, CTRG_01049, CTRG_03585, CTRG_05100, CTRG_05721, CTRG_05949, CTRG_03727, CTRG_03728, CTRG_03472, CTRG_03478, CTRG_01673, CTRG_04035, CTRG_04234, CTRG_02682, CTRG_06088, CTRG_02332, CTRG_04587, CTRG_06013

Subsystem: Glutamate metabolism